# DNA replication - Vibrio vulnificus CMCP6
KEGG pathway vvu03030
Organism: Vibrio vulnificus CMCP6 (Prokaryotes > Bacteria > other Gammaproteobacteria > Vibrio)
The steps and any description are KEGG's general ones. This genome's genes are matched to them by orthology.
Class: Genetic Information Processing > Replication and repair

## Genes
VV2_1003: DNA polymerase III alpha subunit [K02342; EC 2.7.7.7]
dnaQ (VV1_1887): DNA polymerase III, epsilon subunit [K02342; EC 2.7.7.7]
VV1_2245: DNA polymerase III epsilon subunit [K02342; EC 2.7.7.7]
VV1_1238: DNA polymerase III epsilon subunit [K02342; EC 2.7.7.7]
VV2_0917: DNA polymerase III epsilon subunit [K02342; EC 2.7.7.7]
VV1_1875: DNA polymerase III alpha subunit [K02337; EC 2.7.7.7]
dnaX (VV1_2003): DNA polymerase III, subunits gamma and tau [K02343; EC 2.7.7.7]
VV1_3001: DNA polymerase III delta prime subunit [K02341; EC 2.7.7.7]
holA (VV1_0275): DNA polymerase III, delta subunit [K02340; EC 2.7.7.7]
VV1_1717: DNA polymerase III psi subunit [K02344; EC 2.7.7.7]
VV1_1475: DNA polymerase III chi subunit [K02339; EC 2.7.7.7]
dnaN (VV1_0998): DNA polymerase III, beta subunit [K02338; EC 2.7.7.7]
dnaB (VV1_1392): replicative DNA helicase [K02314; EC 5.6.2.3]
VV1_0631: DNA primase [K02316; EC 2.7.7.101]
VV1_1430: Single-stranded DNA-binding protein [K03111]
VV1_1886: Ribonuclease HI [K03469; EC 3.1.26.4]
VV1_1874: Ribonuclease HII [K03470; EC 3.1.26.4]
VV1_0901: DNA polymerase I [K02335; EC 2.7.7.7]
ligA (VV1_0206): DNA ligase, NAD-dependent [K01972; EC 6.5.1.2]
